Lactobacillus panis DSM 6035 (Tjmoutinho/Lactobacillus): Tryptophan metabolism
Organism: Limosilactobacillus panis DSM 6035
3 reactions and 3 genes.
The model file names no subsystems; reactions are grouped by the subsystem or pathway that their identifiers have in BiGG, VMH, KEGG or MetaCyc, so a group may be only a fragment of its pathway.

1. rxn03366 (rxn03366_c), EC 1.2.1.-
   H2O + NADP + 5-(2'-Formylethyl)-4,6-dihydroxypicolinate <-> NADPH + 2 H+ + 5-(2'-Carboxyethyl)-4,6-dihydroxypicolinate  (cytosol)
   Genes: 1423782_._3_._peg_._2188

2. rxn03365 (rxn03365_c), EC 1.2.1.-
   H2O + NAD + 5-(2'-Formylethyl)-4,6-dihydroxypicolinate <-> NADH + 2 H+ + 5-(2'-Carboxyethyl)-4,6-dihydroxypicolinate  (cytosol)
   Genes: 1423782_._3_._peg_._2188

3. Indole-3-acetamide amidohydrolase (rxn02222_c), EC 3.5.1.4
   H2O + Indole-3-acetamide -> NH3 + Indoleacetate  (cytosol)
   Genes: 1423782_._3_._peg_._106 or 1423782_._3_._peg_._1547

Genes: 1423782_._3_._peg_._2188, 1423782_._3_._peg_._106, 1423782_._3_._peg_._1547